Naphthalene degradation - Lacticaseibacillus paracasei N1115
KEGG pathway lpq00626
Organism: Lacticaseibacillus paracasei N1115 (Prokaryotes > Bacteria > Bacilli > Lacticaseibacillus)
Projected from a reference pathway through KEGG orthologs, so not all of it need apply to this organism.
Class: Metabolism > Xenobiotics biodegradation and metabolism

Reactions
  1-Hydroxymethylnaphthalene => 1-Naphthaldehyde. 1-Hydroxymethylnaphthalene + NAD+ <=> 1-Naphthaldehyde + NADH + H+ (R06917, EC 1.1.1.1). Catalysed by acetaldehyde dehydrogenase / alcohol dehydrogenase: AF91_10330.
  (2-Naphthyl)methanol => 2-Naphthaldehyde. (2-Naphthyl)methanol + NAD+ <=> 2-Naphthaldehyde + NADH + H+ (R06927, EC 1.1.1.1). Catalysed by acetaldehyde dehydrogenase / alcohol dehydrogenase: AF91_10330.
